One subsystem of Generated by homology with MetaCyc database (JunGeng/Microbiota-D3), a genome-scale metabolic model of Methanobrevibacter smithii ATCC 35061: 3 reactions and 4 genes.

reaction | equation | compartment | EC | gene rule | PMID
glucose-1-phosphate thymidylyltransferase;dTDP-glucose pyrophosphorylase | alpha-D-glucopyranose 1-phosphate + H+ + dTTP → dTDP-alpha-D-glucose + diphosphate | system | 2.7.7.24 | rfbA or glmU | -
dTDP-glucose 4,6-dehydratase;dTDP-D-glucose 4,6-dehydratase;dTDP-glucose-4,6-dehydratase | dTDP-alpha-D-glucose → dTDP-4-dehydro-6-deoxy-alpha-D-glucopyranose + H2O | system | 4.2.1.46 | rfbB | -
dTDP-3-amino-3,6-dideoxy-alpha-D-glucopyranose transaminase | 2-oxoglutarate + dTDP-3-amino-3,6-dideoxy-alpha-D-glucopyranose ⇌ dTDP-3-dehydro-6-deoxy-alpha-D-glucopyranose + L-glutamate | system | 2.6.1.89 | MSM_RS05185 | -

Subsystem: dTDP-alpha-D-mycaminose biosynthesis